PHAs Metabolism in an organism or community that the file does not name
Subsystem of GCF_009874095.1 (pascalaldo/bigg_models_data), a genome-scale metabolic model of an organism or community that the file does not name. It holds 4 reactions.
The model file names no subsystems; reactions are grouped by the subsystem or pathway that their identifiers have in BiGG, VMH, KEGG or MetaCyc, so a group may be only a fragment of its pathway.

- 3 Hydroxy 4Z decenic acid + ATP + CoA -> 3 Hydroxy 4Z decenoyl CoA + AMP + Diphosphate in the cytosol. R 3 Hydroxyacid Acyl CoA Synthetase  C101, no gene assigned.
- 3 Hydroxy 4Z decenoyl CoA <-> 2 trans 4 cis decadienoyl CoA + H2O in the cytosol. 3 hydroxyacyl Coa dehydratase   R  3 hydroxy  4Z  decenyl CoA, no gene assigned.
- (R)-Hydroxydecanoyl-CoA <-> Trans-Dec-2-enoyl-CoA + H2O in the cytosol. 3 hydroxyacyl Coa dehydratase   3R  3 hydroxydecanoyl CoA, no gene assigned.
- (R)-Hydroxydecanoyl-CoA + H2O -> 3 hydroxydecanoic acid + CoA + H+ in the cytosol. R hydroxy acyl CoA thioesterase  C100, no gene assigned.